Cardiolipin Biosynthesis CL(15:0/21:0/i-22:0/i-24:0) (SMP0222259, PW223952)

Organism: Homo sapiens
Category: Metabolite Pathway / Metabolic

Reactions among these elements
1. Dihydroxyacetone phosphate + NADH => Glycerol 3-phosphate + NAD; enzyme: Glycerol-3-phosphate dehydrogenase [NAD(+)], cytoplasmic (GPD1)
2. CDP-DG(15:0/15:0) + Glycerol 3-phosphate => PGP(15:0/15:0) + Cytidine monophosphate; enzyme: CDP-diacylglycerol--glycerol-3-phosphate 3-phosphatidyltransferase, mitochondrial

Proteins
Glycerol-3-phosphate dehydrogenase [NAD(+)], cytoplasmic (GPD1, P21695); 1-Acyl-sn-glycerol-3-phosphate acyltransferase epsilon (AGPAT5, Q9NUQ2); Phosphatidate cytidylyltransferase 2 (CDS2, O95674); CDP-diacylglycerol--glycerol-3-phosphate 3-phosphatidyltransferase, mitochondrial (PGS1, Q32NB8); Phosphatidylglycerophosphatase and protein-tyrosine phosphatase 1 (PTPMT1, Q8WUK0); Cardiolipin synthase (CRLS1, Q9UJA2); Glycerol-3-phosphate acyltransferase

Genes in the diagram
GPAM

Metabolites
CDP-DG(15:0/15:0); Coenzyme A; Cytidine monophosphate; Cytidine triphosphate; Dihydroxyacetone phosphate; Glycerol 3-phosphate; Hydrogen Ion; LysoPA(15:0/0:0); NAD; NADH; Oleoyl-CoA; PA(15:0/15:0); PG(16:0/16:0); PGP(15:0/15:0); Phosphate; Pyrophosphate; Tetradecanoyl-CoA ; Water

Description
Cardiolipin (CL) is an important component of the inner mitochondrial membrane where it constitutes about 20% of the total lipid composition. It is essential for the optimal function of numerous enzymes that are involved in mitochondrial energy metabolism (Wikipedia). Cardiolipin biosynthesis occurs mainly in the mitochondria, but there also exists an alternative synthesis route for CDP-diacylglycerol that takes place in the endoplasmic reticulum. This second route may supplement this pathway. All membrane-localized enzymes are coloured dark green in the image. First, dihydroxyacetone phosphate (or glycerone phosphate) from glycolysis is used by the cytosolic enzyme glycerol-3-phosphate dehydrogenase [NAD(+)] to synthesize sn-glycerol 3-phosphate. Second, the mitochondrial outer membrane enzyme glycerol-3-phosphate acyltransferase esterifies an acyl-group to the sn-1 position of sn-glycerol 3-phosphate to form 1-acyl-sn-glycerol 3-phosphate (lysophosphatidic acid or LPA). Third, the enzyme 1-acyl-sn-glycerol-3-phosphate acyltransferase converts LPA into phosphatidic acid (PA or 1,2-diacyl-sn-glycerol 3-phosphate) by esterifying an acyl-group to the sn-2 position of the glycerol backbone. PA is then transferred to the inner mitochondrial membrane to continue cardiolipin synthesis. Fourth, magnesium-dependent phosphatidate cytidylyltransferase catalyzes the conversion of PA into CDP-diacylglycerol. Fifth, CDP-diacylglycerol--glycerol-3-phosphate 3-phosphatidyltransferase synthesizes phosphatidylglycerophosphate (PGP). Sixth, phosphatidylglycerophosphatase and protein-tyrosine phosphatase dephosphorylates PGP to form phosphatidylglycerol (PG). Last, cardiolipin synthase catalyzes the synthesis of cardiolipin by transferring a phosphatidyl group from a second CDP-diacylglycerol to PG. It requires a divalent metal cation cofactor.

References
PMID 16678169, PMID 21173190, PMID 22409430, PMID 18238778, PMID 16460752, PMID 24549054, PMID 7772607, PMID 14702039, PMID 17974005